Phenylalanine metabolism in Pseudomonas monteilii NBRC 103158 = DSM 14164
Subsystem of AGORA 1.03 Pseudomonas monteilii NBRC 103158 = DSM 14164, a genome-scale metabolic model of Pseudomonas monteilii NBRC 103158 = DSM 14164. It holds 23 reactions and 33 genes.

reaction | equation | compartment | EC | gene rule | PMID
3-deoxy-D-arabino-heptulosonate 7-phosphate synthetase | D-Erythrose 4-phosphate + H2O + Phosphoenolpyruvate => 2-Dehydro-3-deoxy-D-arabino-heptonate 7-phosphate + phosphate | cytosol | 2.5.1.54 | (g.242449.CDS.4762 or g.242449.CDS.1061) and g.242449.CDS.1373 and unknown gene | -
3-dehydroquinate synthase | 2-Dehydro-3-deoxy-D-arabino-heptonate 7-phosphate => 3-Dehydroquinate + phosphate | cytosol | 4.2.3.4 | g.242449.CDS.67 | -
3-dehydroquinate dehydratase, irreversible | 3-Dehydroquinate => 3-Dehydroshikimate + H2O | cytosol | 4.2.1.10 | g.242449.CDS.3254 or g.242449.CDS.3430 or g.242449.CDS.3520 | -
3-Dehydroshikimate hydro-lyase | 3-Dehydroshikimate => Protocatechuate + H2O | cytosol | 4.2.1.118 | g.242449.CDS.1673 | -
shikimate dehydrogenase | 3-Dehydroshikimate + H+ + NADPH <=> NADP+ + Shikimate | cytosol | 1.1.1.25, 1.1.1.282 | (g.242449.CDS.2961 or g.242449.CDS.5189 or g.242449.CDS.4044) or g.242449.CDS.3645 or g.242449.CDS.4986 | -
shikimate kinase | ATP + Shikimate => ADP + H+ + Shikimate 5-phosphate | cytosol | 2.7.1.71 | g.242449.CDS.538 | -
3-phosphoshikimate 1-carboxyvinyltransferase | Phosphoenolpyruvate + Shikimate 5-phosphate <=> 5-O-(1-Carboxyvinyl)-3-phosphoshikimate + phosphate | cytosol | 2.5.1.19 | g.242449.CDS.1650 | -
chorismate synthase | 5-O-(1-Carboxyvinyl)-3-phosphoshikimate => chorismate + phosphate | cytosol | 4.2.3.5 | g.242449.CDS.1138 | -
2,3-dihydroxycinnamate 1,2-dioxygenase | 2,3-dihydroxicinnamic acid + O2 => H+ + 2-hydroxy-6-ketononatrienedioate | cytosol | 1.13.11.16 | g.242449.CDS.3265 | -
2,3-dihydroxypheylpropionate 1,2-dioxygenase | 3-(2,3-Dihydroxyphenyl)propanoate + O2 => H+ + 2-Hydroxy-6-oxonona-2,4-diene-1,9-dioate | cytosol | 1.13.11.16 | g.242449.CDS.3265 | -
L-arogenate:2-oxoglutarate aminotransferase | L-Arogenate + Oxaloacetate <=> L-aspartate(1-) + Prephenate | cytosol | - | (g.242449.CDS.1822 or g.242449.CDS.3237) or g.242449.CDS.2202 or g.242449.CDS.4061 | -
prephenate dehydratase | H+ + Prephenate => CO2 + H2O + keto-phenylpyruvate | cytosol | 4.2.1.51, 4.2.1.91 | g.242449.CDS.1485 | -
Phenylalanine Transaminase | 2-Oxoglutarate + L-phenylalanine <=> L-glutamate(1-) + keto-phenylpyruvate | cytosol | 2.6.1.1, 2.6.1.5, 2.6.1.57 | (g.242449.CDS.1822 or g.242449.CDS.3237) or (g.242449.CDS.2848 and unknown gene) or g.242449.CDS.2202 or g.242449.CDS.3237 | -
Phenylpyruvate:Oxygen Oxidoreductase (Hydroxylating, Decarboxylating) | O2 + keto-phenylpyruvate => 2-Hydroxyphenylacetate + CO2 | cytosol | 1.13.11.27 | (g.242449.CDS.5636 or g.242449.CDS.2087) or (g.242449.CDS.2087 or g.242449.CDS.5636) | -
2-oxopent-4-enoate hydratase | H2O + 2-Oxopent-4-enoate => 4-Hydroxy-2-oxopentanoate | cytosol | 4.2.1.80 | g.242449.CDS.2973 or g.242449.CDS.1913 | -
4-hydroxy-2-oxopentanoate aldolase | 4-Hydroxy-2-oxopentanoate => acetaldehyde + pyruvate | cytosol | 4.1.2, 4.1.2.n4, 4.1.3.39 | g.242449.CDS.3209 or g.242449.CDS.3209 | -
Phenylacetate Coenzyme A Ligase | ATP + CoA + phenylacetate => AMP + phenylacetyl-CoA(4-) + Diphosphate | cytosol | 6.2.1.30 | g.242449.CDS.3217 | -
predicted multicomponent oxygenase/reductase subunit for phenylacetic acid degradation | H2O + O2 + phenylacetyl-CoA(4-) => cis-dihydrodiol derivative of phenylacetyl-CoA | cytosol | - | - | -
Beta-ketoadipyl-CoA thiolase | CoA + cis-dihydrodiol derivative of phenylacetyl-CoA + H2O => Acetyl-CoA + 3-hydroxyadipyl-CoA | cytosol | - | - | -
L-Phenylalanine,tetrahydrobiopterin:oxygen oxidoreductase | O2 + L-phenylalanine + 5,6,7,8-tetrahydrobiopterin => 6,7-dihydrobiopterin + H2O + L-tyrosine | cytosol | - | g.242449.CDS.4141 | -
L-Phenylalanine, Tetrahydrobiopterin:Oxygen Oxidoreductase (4-Hydroxylating) | O2 + L-phenylalanine + 5,6,7,8-tetrahydrobiopterin => 4a-hydroxytetrahydrobiopterin + L-tyrosine | cytosol | - | g.242449.CDS.4141 | -
L-Phenylalanine Carboxy-Lyase | H+ + L-phenylalanine => CO2 + 2-phenylethanaminium | cytosol | 4.1.1.28, 4.1.1.53 | g.242449.CDS.5694 or g.242449.CDS.5766 | -
Quinate:pyrroloquinoline-quinone 5-oxidoreductase | Pyrroloquinoline-quinone + Quinate => 3-Dehydroquinate + Reduced pyrroloquinoline-quinone | cytosol | 1.1.5.8, 1.1.99.25 | g.242449.CDS.2626 | -